Cardiolipin Biosynthesis CL(16:0/22:5(4Z,7Z,10Z,13Z,16Z)/20:3(11Z,14Z,17Z)/16:0) (SMP0207920)

Organism: Homo sapiens
Category: Metabolite Pathway / Metabolic

Reactions among these elements
1. Dihydroxyacetone phosphate + NADH => Glycerol 3-phosphate + NAD; enzyme: Glycerol-3-phosphate dehydrogenase [NAD(+)], cytoplasmic (GPD1)
2. LysoPA(16:0/0:0) + Osbondoyl-CoA => PA(16:0/22:5(4Z,7Z,10Z,13Z,16Z)) + Coenzyme A; enzyme: 1-Acyl-sn-glycerol-3-phosphate acyltransferase epsilon (AGPAT5)
3. Cytidine triphosphate + PA(16:0/22:5(4Z,7Z,10Z,13Z,16Z)) => Pyrophosphate + CDP-DG(16:0/22:5(4Z,7Z,10Z,13Z,16Z)); enzyme: Phosphatidate cytidylyltransferase 2 (CDS2)
4. CDP-DG(16:0/22:5(4Z,7Z,10Z,13Z,16Z)) + Glycerol 3-phosphate => PGP(16:0/22:5(4Z,7Z,10Z,13Z,16Z)) + Cytidine monophosphate; enzyme: CDP-diacylglycerol--glycerol-3-phosphate 3-phosphatidyltransferase, mitochondrial (PGS1)

Proteins
Glycerol-3-phosphate dehydrogenase [NAD(+)], cytoplasmic (GPD1, P21695); 1-Acyl-sn-glycerol-3-phosphate acyltransferase epsilon (AGPAT5, Q9NUQ2); Phosphatidate cytidylyltransferase 2 (CDS2, O95674); CDP-diacylglycerol--glycerol-3-phosphate 3-phosphatidyltransferase, mitochondrial (PGS1, Q32NB8); Phosphatidylglycerophosphatase and protein-tyrosine phosphatase 1 (PTPMT1, Q8WUK0); Cardiolipin synthase (CRLS1, Q9UJA2); Glycerol-3-phosphate acyltransferase

Genes in the diagram
GPAM

Metabolites
CDP-DG(16:0/22:5(4Z,7Z,10Z,13Z,16Z)); Coenzyme A; Cytidine monophosphate; Cytidine triphosphate; Dihydroxyacetone phosphate; Glycerol 3-phosphate; Hydrogen Ion; LysoPA(16:0/0:0); NAD; NADH; Osbondoyl-CoA; PA(16:0/22:5(4Z,7Z,10Z,13Z,16Z)); PG(16:0/16:0); PGP(16:0/22:5(4Z,7Z,10Z,13Z,16Z)); Phosphate; Pyrophosphate; Water

Summary
Cardiolipin (CL) is an important component of the inner mitochondrial membrane where it constitutes about 20% of the total lipid composition. It is essential for the optimal function of numerous enzymes that are involved in mitochondrial energy metabolism (Wikipedia). Cardiolipin biosynthesis occurs mainly in the mitochondria, but there also exists an alternative synthesis route for CDP-diacylglycerol that takes place in the endoplasmic reticulum. This second route may supplement this pathway. All membrane-localized enzymes are coloured dark green in the image. First, dihydroxyacetone phosphate (or glycerone phosphate) from glycolysis is used by the cytosolic enzyme glycerol-3-phosphate dehydrogenase [NAD(+)] to synthesize sn-glycerol 3-phosphate. Second, the mitochondrial outer membrane enzyme glycerol-3-phosphate acyltransferase esterifies an acyl-group to the sn-1 position of sn-glycerol 3-phosphate to form 1-acyl-sn-glycerol 3-phosphate (lysophosphatidic acid or LPA). Third, the enzyme 1-acyl-sn-glycerol-3-phosphate acyltransferase converts LPA into phosphatidic acid (PA or 1,2-diacyl-sn-glycerol 3-phosphate) by esterifying an acyl-group to the sn-2 position of the glycerol backbone. PA is then transferred to the inner mitochondrial membrane to continue cardiolipin synthesis. Fourth, magnesium-dependent phosphatidate cytidylyltransferase catalyzes the conversion of PA into CDP-diacylglycerol. Fifth, CDP-diacylglycerol--glycerol-3-phosphate 3-phosphatidyltransferase synthesizes phosphatidylglycerophosphate (PGP). Sixth, phosphatidylglycerophosphatase and protein-tyrosine phosphatase dephosphorylates PGP to form phosphatidylglycerol (PG). Last, cardiolipin synthase catalyzes the synthesis of cardiolipin by transferring a phosphatidyl group from a second CDP-diacylglycerol to PG. It requires a divalent metal cation cofactor.

References
PMID 16678169, PMID 21173190, PMID 22409430, PMID 18238778, PMID 16460752, PMID 24549054, PMID 7772607, PMID 14702039, PMID 17974005